Reactions with no subsystem in Saccharomyces cerevisiae S288C (part 2 of 13)
Subsystem of wProt1_new (hongzhonglu/digital_cell_course), a genome-scale metabolic model of Saccharomyces cerevisiae S288C. It holds 2897 reactions and 969 genes.

208. dihydroxyacetone kinase (No1) (r_0354No1)
   pmet_r_0354 + 1.15644e-05 prot_P43550 -> ADP + dihydroxyacetone phosphate + H+  (cytosol)
   Genes: DAK2 [YFL053W]

209. methylglyoxal synthase (r_1936)
   dihydroxyacetone phosphate -> methylglyoxal + phosphate  (cytosol)

210. L-lactaldehyde:NADP+ 1-oxidoreductase (arm) (arm_r_0688)
   H+ + methylglyoxal + NADPH -> pmet_r_0688  (cytosol)
   Genes: GRE3 [YHR104W] or GRE2 [YOL151W]

211. L-lactaldehyde:NADP+ 1-oxidoreductase (No1) (r_0688No1)
   1.04428e-06 prot_P38715 + pmet_r_0688 -> (S)-lactaldehyde + NADP(+)  (cytosol)
   Genes: GRE3 [YHR104W]

212. lactaldehyde dehydrogenase (No1) (r_0696No1)
   (S)-lactaldehyde + H2O + NAD + 2.45821e-06 prot_Q12068 -> (S)-lactate + 2 H+ + NADH  (cytosol)
   Genes: GRE2 [YOL151W]

213. isocitrate dehydrogenase (NADP) (No1) (r_0659No1)
   isocitrate + NADP(+) + 4.76463e-06 prot_P41939 -> 2-oxoglutarate + CO2 + NADPH  (cytosol)
   Genes: IDP2 [YLR174W]

214. L-erythro-4-hydroxyglutamate:2-oxoglutarate aminotransferase (No1) (r_0681No1)
   2-oxoglutarate + erythro-4-hydroxy-L-glutamic acid + 8.62664e-07 prot_P23542 -> 4-hydroxy-2-oxoglutarate + L-glutamate  (cytosol)
   Genes: AAT2 [YLR027C]

215. gamma-glutamylcysteine synthetase (No1) (r_0460No1)
   ATP + L-cysteine + L-glutamate + 2.72598e-08 prot_P32477 -> ADP + H+ + L-gamma-glutamyl-L-cysteine + phosphate  (cytosol)
   Genes: GSH1 [YJL101C]

216. glutamate 5-kinase (No1) (r_0468No1)
   ATP + L-glutamate + 2.41231e-05 prot_P32264 -> ADP + L-gamma-glutamyl phosphate  (cytosol)
   Genes: PRO1 [YDR300C]

217. glutamate-5-semialdehyde dehydrogenase (No1) (r_0473No1)
   H+ + L-gamma-glutamyl phosphate + NADPH + 3.12707e-06 prot_P54885 -> L-glutamic 5-semialdehyde + NADP(+) + phosphate  (cytosol)
   Genes: PRO2 [YOR323C]

218. L-glutamate 5-semialdehyde dehydratase (r_1887)
   L-glutamic 5-semialdehyde -> 1-pyrroline-5-carboxylate + H+ + H2O  (cytosol)

219. L-glutamate 5-semialdehyde dehydratase (reversible) (r_1887_REV)
   1-pyrroline-5-carboxylate + H+ + H2O -> L-glutamic 5-semialdehyde  (cytosol)

220. pyrroline-5-carboxylate reductase (No1) (r_0957No1)
   1-pyrroline-5-carboxylate + 2 H+ + NADPH + 4.00256e-07 prot_P32263 -> L-proline + NADP(+)  (cytosol)
   Genes: PRO3 [YER023W]

221. prolyl-tRNA synthetase (No1) (r_0941No1)
   ATP + L-proline + tRNA(Pro) + 4.96032e-05 prot_P38708 -> AMP + diphosphate + H+ + Pro-tRNA(Pro)  (cytosol)
   Genes: YHR020W

222. protein pseudoreaction (r_4047)
   0.458271 Ala-tRNA(Ala) + 0.160515 Arg-tRNA(Arg) + 0.101583 Asn-tRNA(Asn) + 0.297157 Asp-tRNA(Asp) + 0.0065924 Cys-tRNA(Cys) + 0.105278 Gln-tRNA(Gln) + 0.301452 Glu-tRNA(Glu) + 0.290065 Gly-tRNA(Gly) + 0.0662237 His-tRNA(His) + 0.192478 Ile-tRNA(Ile) + 0.296058 Leu-tRNA(Leu) + 0.285871 Lys-tRNA(Lys) + 0.0506417 Met-tRNA(Met) + 0.133746 Phe-tRNA(Phe) + 0.16451 Pro-tRNA(Pro) + 0.185186 Ser-tRNA(Ser) + 0.19118 Thr-tRNA(Thr) + 0.0283673 Trp-tRNA(Trp) + 0.101883 Tyr-tRNA(Tyr) + 0.264296 Val-tRNA(Val) -> 0.458271 tRNA(Ala) + 0.160515 tRNA(Arg) + 0.101583 tRNA(Asn) + 0.297157 tRNA(Asp) + 0.0065924 tRNA(Cys) + 0.105278 tRNA(Gln) + 0.301452 tRNA(Glu) + 0.290065 tRNA(Gly) + 0.0662237 tRNA(His) + 0.192478 tRNA(Ile) + 0.296058 tRNA(Leu) + 0.285871 tRNA(Lys) + 0.0506417 tRNA(Met) + 0.133746 tRNA(Phe) + 0.16451 tRNA(Pro) + 0.185186 tRNA(Ser) + 0.19118 tRNA(Thr) + 0.0283673 tRNA(Trp) + 0.101883 tRNA(Tyr) + 0.264296 tRNA(Val) + protein  (cytosol)

223. alanyl-tRNA synthetase (No1) (r_0157No1)
   ATP + L-alanine + tRNA(Ala) + 2.31481e-06 prot_P40825 -> Ala-tRNA(Ala) + AMP + diphosphate  (cytosol)
   Genes: ALA1 [YOR335C]

224. D-aminoacyl-tRNA deacylase (DTD) (EC 3.1.1.96) (D-tyrosyl-tRNA(Tyr) deacylase) (Gly-tRNA(Ala) deacylase) (EC 3.1.1.-) (reversible) (No1) (r_4218_REVNo1)
   L-glycine + tRNA(Ala) + 9.25926e-07 prot_Q07648 -> H2O + Glycyl-tRNA(Ala)  (cytosol)
   Genes: DTD1 [YDL219W]

225. D-aminoacyl-tRNA deacylase (DTD) (EC 3.1.1.96) (D-tyrosyl-tRNA(Tyr) deacylase) (Gly-tRNA(Ala) deacylase) (EC 3.1.1.-) (No1) (r_4218No1)
   H2O + Glycyl-tRNA(Ala) + 9.25926e-07 prot_Q07648 -> L-glycine + tRNA(Ala)  (cytosol)
   Genes: DTD1 [YDL219W]

226. glycyl-tRNA synthetase (arm) (arm_r_0512)
   ATP + L-glycine + tRNA(Gly) -> pmet_r_0512  (cytosol)
   Genes: GRS1 [YBR121C] or GRS2 [YPR081C]

227. glycyl-tRNA synthetase (No1) (r_0512No1)
   pmet_r_0512 + 0.000380518 prot_P38088 -> AMP + diphosphate + Gly-tRNA(Gly)  (cytosol)
   Genes: GRS1 [YBR121C]

228. glycyl-tRNA synthetase (No2) (r_0512No2)
   pmet_r_0512 + 1.74703e-05 prot_Q06817 -> AMP + diphosphate + Gly-tRNA(Gly)  (cytosol)
   Genes: GRS2 [YPR081C]

229. phosphoribosylglycinamidine synthetase (No1) (r_0914No1)
   5-phosphoribosylamine + ATP + L-glycine + 3.96825e-05 prot_P07244 -> 5-phospho-ribosyl-glycineamide + ADP + H+ + phosphate  (cytosol)
   Genes: ADE57 [YGL234W]

230. glycinamide ribotide transformylase (No1) (r_0499No1)
   10-formyl-THF + 5-phospho-ribosyl-glycineamide + 3.7037e-05 prot_P04161 -> 5'-phosphoribosyl-N-formylglycineamide + H+ + THF  (cytosol)
   Genes: ADE8 [YDR408C]

231. 5'-phosphoribosylformyl glycinamidine synthetase (No1) (r_0079No1)
   5'-phosphoribosyl-N-formylglycineamide + ATP + H2O + L-glutamine + 0.00555556 prot_P38972 -> 5'-phosphoribosyl-N-formylglycineamidine + ADP + H+ + L-glutamate + phosphate  (cytosol)
   Genes: ADE6 [YGR061C]

232. phopshoribosylaminoimidazole synthetase (No1) (r_0855No1)
   5'-phosphoribosyl-N-formylglycineamidine + ATP + 3.96825e-05 prot_P07244 -> 5'-phosphoribosyl-5-aminoimidazole + ADP + 2 H+ + phosphate  (cytosol)
   Genes: ADE57 [YGL234W]

233. 4-amino-5-hydroxymethyl-2-methylpyrimidine synthetase (r_1603)
   5'-phosphoribosyl-5-aminoimidazole + 2 H+ -> 4-amino-5-hydroxymethyl-2-methylpyrimidine + glycolaldehyde + phosphate  (cytosol)
   Genes: THI5 [YFL058W]

234. phosphoribosylaminoimidazole-carboxylase (No1) (r_0911No1)
   5'-phosphoribosyl-5-aminoimidazole + ATP + CO2 + H2O + 6.94444e-06 prot_P21264 -> ADP + H+ + phosphate + phosphoribosyl-carboxy-aminoimidazole  (cytosol)
   Genes: ADE2 [YOR128C]

235. phosphoribosyl amino imidazolesuccinocarbozamide synthetase (No1) (r_0908No1)
   ATP + L-aspartate + phosphoribosyl-carboxy-aminoimidazole + 3.58793e-06 prot_P27616 -> 5'-phosphoribosyl-4-(N-succinocarboxamide)-5-aminoimidazole + ADP + H+ + phosphate  (cytosol)
   Genes: ADE1 [YAR015W]

236. adenylosuccinate lyase (AICAR) (No1) (r_0151No1)
   5'-phosphoribosyl-4-(N-succinocarboxamide)-5-aminoimidazole + 3.7037e-05 prot_Q05911 -> AICAR + fumarate  (cytosol)
   Genes: ADE13 [YLR359W]

237. phosphoribosylaminoimidazolecarboxamide formyltransferase (arm) (arm_r_0912)
   10-formyl-THF + AICAR -> pmet_r_0912  (cytosol)
   Genes: ADE16 [YLR028C] or ADE17 [YMR120C]

238. phosphoribosylaminoimidazolecarboxamide formyltransferase (No1) (r_0912No1)
   3.22997e-05 prot_P54113 + pmet_r_0912 -> phosphoribosyl-formamido-carboxamide + THF  (cytosol)
   Genes: ADE16 [YLR028C]

239. inosine monophosphate cyclohydrolase (arm) (arm_r_0570)
   phosphoribosyl-formamido-carboxamide -> pmet_r_0570  (cytosol)
   Genes: ADE16 [YLR028C] or ADE17 [YMR120C]

240. inosine monophosphate cyclohydrolase (No1) (r_0570No1)
   pmet_r_0570 + 3.22997e-05 prot_P54113 -> H2O + IMP  (cytosol)
   Genes: ADE16 [YLR028C]

241. IMP dehydrogenase (arm) (arm_r_0565)
   H2O + IMP + NAD -> pmet_r_0565  (cytosol)
   Genes: IMD2 [YHR216W] or IMD3 [YLR432W] or IMD4 [YML056C]

242. IMP dehydrogenase (No1) (r_0565No1)
   pmet_r_0565 + 0.000112918 prot_P38697 -> H+ + NADH + xanthosine-5-phosphate  (cytosol)
   Genes: IMD2 [YHR216W]

243. 5'-nucleotidase (XMP) (r_1620)
   H2O + xanthosine-5-phosphate -> phosphate + xanthosine  (cytosol)

244. GMP synthase (No1) (r_0514No1)
   ATP + H2O + L-glutamine + xanthosine-5-phosphate + 0.000645995 prot_P38625 -> AMP + diphosphate + GMP + 2 H+ + L-glutamate  (cytosol)
   Genes: GUA1 [YMR217W]

245. 5'-nucleotidase (GMP) (r_1619)
   GMP + H2O -> guanosine + phosphate  (cytosol)
   Genes: PHM8 [YER037W]

246. guanosine kinase (r_1821)
   ATP + guanosine -> ADP + GMP + H+  (cytosol)

247. RNA pseudoreaction (r_4049)
   0.0445348 AMP + 0.0432762 CMP + 0.0445348 GMP + 0.0579921 UMP -> RNA  (cytosol)

248. guanylate kinase (No1) (r_0528No1)
   ATP + GMP + 7.0502e-07 prot_P15454 -> ADP + GDP  (cytosol)
   Genes: GUK1 [YDR454C]

249. guanylate kinase (GMP:dATP) (No1) (r_0529No1)
   dATP + GMP + 7.0502e-07 prot_P15454 -> dADP + GDP  (cytosol)
   Genes: GUK1 [YDR454C]

250. dADP deamination (r_1725)
   dADP + H+ + H2O -> ammonium + dIDP  (cytosol)

251. nucleoside diphosphate kinase (No1) (r_0802No1)
   ATP + dIDP + 1.05219e-06 prot_P36010 -> ADP + dITP  (cytosol)
   Genes: YNK1 [YKL067W]

252. nucleoside diphosphate kinase (reversible) (No1) (r_0802_REVNo1)
   ADP + dITP + 2.08855e-05 prot_P36010 -> ATP + dIDP  (cytosol)
   Genes: YNK1 [YKL067W]

253. nucleoside diphosphate kinase (No1) (r_0796No1)
   ATP + dADP + 1.05219e-06 prot_P36010 -> ADP + dATP  (cytosol)
   Genes: YNK1 [YKL067W]

254. dATP deamination (r_1723)
   dATP + H+ + H2O -> ammonium + dITP  (cytosol)

255. Inosine triphosphate pyrophosphatase (ITPase) (Inosine triphosphatase) (EC 3.6.1.9) (Hydroxylaminopurine sensitivity protein 1) (Non-canonical purine NTP pyrophosphatase) (Non-standard purine NTP pyrophosphatase) (Nucleoside-triphosphate diphosphatase) (Nucleoside-triphosphate pyrophosphatase) (NTPase) (No1) (r_4266No1)
   dATP + H2O + 6.18659e-07 prot_P47119 -> dAMP + diphosphate + H+  (cytosol)
   Genes: HAM1 [YJR069C]

256. 5'-nucleotidase (dAMP) (r_1614)
   dAMP + H2O -> 2'-deoxyadenosine + phosphate  (cytosol)

257. deoxyadenosine deaminase (No1) (r_0328No1)
   2'-deoxyadenosine + H+ + H2O + 5.05051e-05 prot_P53909 -> 2'-deoxyinosine + ammonium  (cytosol)
   Genes: AAH1 [YNL141W]

258. DNA pseudoreaction (r_4050)
   0.0036 dAMP + 0.0024 dCMP + 0.0024 dGMP + 0.0036 dTMP -> DNA  (cytosol)

259. deoxyadenylate kinase (No1) (r_1729No1)
   ATP + dAMP + 1.11111e-05 prot_Q12055 -> ADP + dADP  (cytosol)
   Genes: FAP7 [YDL166C]

260. guanylate kinase (GMP:dATP) (reversible) (No1) (r_0529_REVNo1)
   dADP + GDP + 7.0502e-07 prot_P15454 -> dATP + GMP  (cytosol)
   Genes: GUK1 [YDR454C]

261. Endopolyphosphatase (EC 3.6.1.10) (Deoxyadenosine triphosphate phosphohydrolase) (dATP phosphohydrolase) (EC 3.6.1.-) (Exopolyphosphatase) (EC 3.6.1.11) (Phosphate metabolism protein 5) (No1) (r_4335No1)
   dATP + H2O + 1.79211e-07 prot_Q04119 -> dADP + H+ + phosphate  (cytosol)
   Genes: PPN1 [YDR452W]

262. deoxyadenylate kinase (reversible) (No1) (r_1729_REVNo1)
   ADP + dADP + 3.54761e-07 prot_Q12055 -> ATP + dAMP  (cytosol)
   Genes: FAP7 [YDL166C]

263. guanosine phosphorylase (No1) (r_0949No1)
   guanosine + phosphate + 4.7081e-06 prot_Q05788 -> alpha-D-ribose 1-phosphate(2-) + guanine  (cytosol)
   Genes: PNP1 [YLR209C]

264. guanosine phosphorylase (reversible) (No1) (r_0949_REVNo1)
   alpha-D-ribose 1-phosphate(2-) + guanine + 1.75809e-06 prot_Q05788 -> guanosine + phosphate  (cytosol)
   Genes: PNP1 [YLR209C]

265. inosine phosphorylase (reversible) (No1) (r_0951_REVNo1)
   alpha-D-ribose 1-phosphate(2-) + hypoxanthine + 2.18723e-06 prot_Q05788 -> inosine + phosphate  (cytosol)
   Genes: PNP1 [YLR209C]

266. guanine deaminase (No1) (r_0526No1)
   guanine + H+ + H2O + 4.28009e-07 prot_Q07729 -> 9H-xanthine + ammonium  (cytosol)
   Genes: GUD1 [YDL238C]

267. xanthine phosphoribosyltransferase (No1) (r_1091No1)
   9H-xanthine + PRPP + 9.57854e-05 prot_P47165 -> diphosphate + xanthosine-5-phosphate  (cytosol)
   Genes: XPT1 [YJR133W]

268. guanine phosphoribosyltransferase (No1) (r_0527No1)
   guanine + PRPP + 3.62161e-06 prot_Q04178 -> diphosphate + GMP  (cytosol)
   Genes: HPT1 [YDR399W]

269. glutamate decarboxylase (No1) (r_0469No1)
   H+ + L-glutamate + 4.68744e-06 prot_Q04792 -> CO2 + gamma-aminobutyrate  (cytosol)
   Genes: GAD1 [YMR250W]

270. 4-Aminobutyraldehyde:NAD+ oxidoreductase (reversible) (No1) (r_4292_REVNo1)
   gamma-aminobutyrate + 2 H+ + NADPH + 4.11523e-06 prot_Q04458 -> 4-aminobutanal + H2O + NADP(+)  (cytosol)
   Genes: HFD1 [YMR110C]

271. 4-Aminobutyraldehyde:NAD+ oxidoreductase (No1) (r_4292No1)
   4-aminobutanal + H2O + NADP(+) + 4.11523e-06 prot_Q04458 -> gamma-aminobutyrate + 2 H+ + NADPH  (cytosol)
   Genes: HFD1 [YMR110C]

272. 4-aminobutanal:NAD+ 1-oxidoreductase; 4-aminobutyraldehyde:NAD+ oxidoreductase (No1) (r_4293No1)
   4-aminobutanal + H2O + NAD + 4.11523e-06 prot_Q04458 -> gamma-aminobutyrate + 2 H+ + NADH  (cytosol)
   Genes: HFD1 [YMR110C]

273. L-allo-threonine dehydrogenase (No1) (r_0676No1)
   L-allothreonine + NADP(+) + 5.26094e-06 prot_Q05016 -> H+ + L-2-amino-3-oxobutanoate + NADPH  (cytosol)
   Genes: ORA1 [YMR226C]

274. glycine C-acetyltransferase (r_0500)
   CoA + L-2-amino-3-oxobutanoate -> acetyl-CoA + L-glycine  (cytosol)

275. acetyl-CoA C-acetyltransferase (No1) (r_0103No1)
   2 acetyl-CoA + 3.08642e-07 prot_P41338 -> acetoacetyl-CoA + CoA  (cytosol)
   Genes: ERG10 [YPL028W]

276. hydroxymethylglutaryl CoA synthase (No1) (r_0559No1)
   acetoacetyl-CoA + acetyl-CoA + H2O + 0.000669344 prot_P54839 -> 3-hydroxy-3-methylglutaryl-CoA + CoA + H+  (cytosol)
   Genes: ERG13 [YML126C]

277. hydroxymethylglutaryl CoA reductase (arm) (arm_r_0558)
   3-hydroxy-3-methylglutaryl-CoA + 2 H+ + 2 NADPH -> pmet_r_0558  (cytosol)
   Genes: HMG2 [YLR450W] or HMG1 [YML075C]

278. hydroxymethylglutaryl CoA reductase (No1) (r_0558No1)
   pmet_r_0558 + 6.00259e-06 prot_P12684 -> (R)-mevalonate + CoA + 2 NADP(+)  (cytosol)
   Genes: HMG2 [YLR450W]

279. mevalonate kinase (atp) (No1) (r_0735No1)
   (R)-mevalonate + ATP + 1.26839e-05 prot_P07277 -> (R)-5-phosphomevalonic acid + ADP + H+  (cytosol)
   Genes: ERG12 [YMR208W]

280. phosphomevalonate kinase (No1) (r_0904No1)
   (R)-5-phosphomevalonic acid + ATP + 2.72331e-05 prot_P24521 -> (R)-5-diphosphomevalonic acid + ADP  (cytosol)
   Genes: ERG8 [YMR220W]

281. mevalonate pyrophoshate decarboxylase (No1) (r_0739No1)
   (R)-5-diphosphomevalonic acid + ATP + 5.66893e-05 prot_P32377 -> ADP + CO2 + isopentenyl diphosphate + phosphate  (cytosol)
   Genes: MVD1 [YNR043W]

282. geranylgeranyltranstransferase (r_0461)
   geranylgeranyl diphosphate + isopentenyl diphosphate -> diphosphate + pentaprenyl diphosphate  (cytosol)

283. dimethylallyltranstransferase (No1) (r_0355No1)
   isopentenyl diphosphate + prenyl diphosphate(3-) + 0.000252525 prot_P08524 -> diphosphate + geranyl diphosphate  (cytosol)
   Genes: ERG20 [YJL167W]

284. geranyltranstransferase (No1) (r_0462No1)
   geranyl diphosphate + isopentenyl diphosphate + 0.000252525 prot_P08524 -> farnesyl diphosphate + diphosphate  (cytosol)
   Genes: ERG20 [YJL167W]

285. farnesyltranstransferase (No1) (r_0373No1)
   farnesyl diphosphate + isopentenyl diphosphate + 8.41751e-05 prot_Q12051 -> geranylgeranyl diphosphate + diphosphate  (cytosol)
   Genes: BTS1 [YPL069C]

286. crtYB_a
   2 geranylgeranyl diphosphate + 0.00332847 prot_crtYB -> 15-cis-phytoene + 2 diphosphate  (cytosol)

287. crtI
   15-cis-phytoene + 4 NADP(+) -> all-trans-lycopene + 4 NADPH  (cytosol)

288. crtYB_b
   all-trans-lycopene + 0.000626425 prot_crtYB -> γ-carotene  (cytosol)

289. crtYB_c
   γ-carotene + 0.000626425 prot_crtYB -> β-carotene  (cytosol)

290. DM_b_carotene
   β-carotene ->  (cytosol)
   Genes: unknown gene

291. add_product
   15-cis-phytoene + all-trans-lycopene + β-carotene -> product_all  (cytosol)
   Genes: unknown gene

292. DM_product
   product_all ->  (cytosol)
   Genes: unknown gene

293. DM_lycopene
   all-trans-lycopene ->  (cytosol)
   Genes: unknown gene

294. DM_phytoene
   15-cis-phytoene ->  (cytosol)
   Genes: unknown gene

295. squalene synthase (No1) (r_1012No1)
   2 farnesyl diphosphate + H+ + NADPH + 0.00016835 prot_P29704 -> 2 diphosphate + NADP(+) + squalene  (cytosol)
   Genes: ERG9 [YHR190W]

296. L-serine dehydrogenase (No1) (r_0690No1)
   L-serine + NADP(+) + 2.52525e-05 prot_Q05016 -> H+ + L-alpha-formylglycine + NADPH  (cytosol)
   Genes: ORA1 [YMR226C]

297. methylenetetrahydrofolate dehydrogenase (NADP) (No1) (r_0732No1)
   5,10-methylenetetrahydrofolate + NADP(+) + 3.2015e-07 prot_P07245 -> 5,10-methenyl-THF + NADPH  (cytosol)
   Genes: ADE3 [YGR204W]

298. methenyltetrahydrofolate cyclohydrolase (No1) (r_0725No1)
   5,10-methenyl-THF + H2O + 3.2015e-07 prot_P07245 -> 10-formyl-THF + H+  (cytosol)
   Genes: ADE3 [YGR204W]

299. formate-tetrahydrofolate ligase (reversible) (No1) (r_0446_REVNo1)
   10-formyl-THF + ADP + phosphate + 3.2015e-07 prot_P07245 -> ATP + formate + THF  (cytosol)
   Genes: ADE3 [YGR204W]

300. S-formylglutathione hydralase (reversible) (No1) (r_0987_REVNo1)
   formate + glutathione + H+ + 2.39464e-06 prot_P40363 -> H2O + S-formylglutathione  (cytosol)
   Genes: YJL068C

301. glycine hydroxymethyltransferase (No1) (r_0502No1)
   L-serine + THF + 1.85185e-05 prot_P37291 -> 5,10-methylenetetrahydrofolate + H2O + L-glycine  (cytosol)
   Genes: SHM2 [YLR058C]

302. 5,10-methylenetetrahydrofolate reductase (NADPH) (arm) (arm_r_0080)
   5,10-methylenetetrahydrofolate + 2 H+ + NADPH -> pmet_r_0080  (cytosol)
   Genes: MET13 [YGL125W] or MET12 [YPL023C]

303. 5,10-methylenetetrahydrofolate reductase (NADPH) (No1) (r_0080No1)
   pmet_r_0080 + 1.73611e-06 prot_P53128 -> 5-methyltetrahydrofolate + NADP(+)  (cytosol)
   Genes: MET13 [YGL125W]

304. methionine synthase (No1) (r_0727No1)
   5-methyltetrahydrofolate + L-homocysteine + 0.000841751 prot_P05694 -> H+ + L-methionine + THF  (cytosol)
   Genes: MET6 [YER091C]

305. methionyl-tRNA synthetase (No1) (r_0729No1)
   ATP + L-methionine + tRNA(Met) + 0.000677507 prot_P00958 -> AMP + diphosphate + Met-tRNA(Met)  (cytosol)
   Genes: MES1 [YGR264C]

306. L-methionine:thioredoxin-disulfide S-oxidoreductase (No1) (r_4186No1)
   H2O + L-methionine + TRX1 disulphide + 1.55039e-05 prot_P40029 -> TRX1 + L-methionine (S)-S-oxide  (cytosol)
   Genes: MXR1 [YER042W]

307. ribonucleoside-triphosphate reductase (ATP) (r_0970)
   ATP + TRX1 -> dATP + H2O + TRX1 disulphide  (cytosol)
   Genes: TRX2 [YGR209C]

308. thioredoxin reductase (NADPH) (arm) (arm_r_1038)
   H+ + NADPH + TRX1 disulphide -> pmet_r_1038  (cytosol)
   Genes: (TRR1 [YDR353W] and TRX2 [YGR209C]) or (TRR1 [YDR353W] and TRX1 [YLR043C]) or TRR1 [YDR353W]

309. thioredoxin reductase (NADPH) (No1) (r_1038No1)
   8.34168e-06 prot_P22803 + pmet_r_1038 + 8.34168e-06 prot_P29509 -> NADP(+) + TRX1  (cytosol)
   Genes: TRR1 [YDR353W] and TRX2 [YGR209C]

310. prephenate dehydrogenase (NADP) (No1) (r_0939No1)
   NADP(+) + prephenate + 1.05619e-05 prot_P20049 -> 3-(4-hydroxyphenyl)pyruvate + CO2 + NADPH  (cytosol)
   Genes: TYR1 [YBR166C]

311. 4-Hydroxyphenylpyruvate:oxygen oxidoreductase (hydroxylating,decarboxylating) (r_4485)
   3-(4-hydroxyphenyl)pyruvate + oxygen -> CO2 + homogentisate  (cytosol)

312. Homogentisate:oxygen 1,2-oxidoreductase (decyclizing) (r_4486)
   oxygen + homogentisate -> H+ + 4-maleylacetoacetate  (cytosol)

313. 4-Maleylacetoacetate cis-trans-isomerase (r_4487)
   4-maleylacetoacetate -> 4-fumarylacetoacetate  (cytosol)

314. 4-fumarylacetoacetate fumarylhydrolase (r_4488)
   H2O + 4-fumarylacetoacetate -> fumarate + H+ + acetoacetate  (cytosol)

315. soluble fumarate reductase (No1) (r_0455No1)
   FADH2 + fumarate + 1.80375e-05 prot_P32614 -> FAD + succinate  (cytosol)
   Genes: FRD1 [YEL047C]

316. soluble fumarate reductase (reversible) (No1) (r_0455_REVNo1)
   FAD + succinate + 1.80375e-05 prot_P32614 -> FADH2 + fumarate  (cytosol)
   Genes: FRD1 [YEL047C]

317. adenylosuccinate lyase (reversible) (No1) (r_0152_REVNo1)
   AMP + fumarate + 9.57854e-05 prot_Q05911 -> adenylo-succinate  (cytosol)
   Genes: ADE13 [YLR359W]

318. argininosuccinate lyase (reversible) (No1) (r_0207_REVNo1)
   fumarate + L-arginine + 9.48047e-08 prot_P04076 -> (N(omega)-L-arginino)succinic acid  (cytosol)
   Genes: ARG4 [YHR018C]

319. argininosuccinate lyase (No1) (r_0207No1)
   (N(omega)-L-arginino)succinic acid + 9.48047e-08 prot_P04076 -> fumarate + L-arginine  (cytosol)
   Genes: ARG4 [YHR018C]

320. ATP:L-arginine Nomega-phosphotransferase (reversible) (r_4366_REV)
   ATP + L-arginine -> ADP + H+ + N(omega)-phospho-L-arginine  (cytosol)

321. ATP:L-arginine Nomega-phosphotransferase (r_4366)
   ADP + H+ + N(omega)-phospho-L-arginine -> ATP + L-arginine  (cytosol)

322. arginase (No1) (r_0206No1)
   H2O + L-arginine + 0.00102881 prot_P00812 -> ornithine + urea  (cytosol)
   Genes: CAR1 [YPL111W]

323. ornithine carbamoyltransferase (No1) (r_0816No1)
   carbamoyl phosphate + ornithine + 3.38753e-06 prot_P05150 -> H+ + L-citrulline + phosphate  (cytosol)
   Genes: ARG3 [YJL088W]

324. argininosuccinate synthase (No1) (r_0208No1)
   ATP + L-aspartate + L-citrulline + 1.61012e-05 prot_P22768 -> (N(omega)-L-arginino)succinic acid + AMP + diphosphate + H+  (cytosol)
   Genes: ARG1 [YOL058W]

325. argininosuccinate synthase (reversible) (No1) (r_0208_REVNo1)
   (N(omega)-L-arginino)succinic acid + AMP + diphosphate + H+ + 1.61012e-05 prot_P22768 -> ATP + L-aspartate + L-citrulline  (cytosol)
   Genes: ARG1 [YOL058W]

326. asparagine synthase (glutamine-hydrolysing) (arm) (arm_r_0211)
   ATP + H2O + L-aspartate + L-glutamine -> pmet_r_0211  (cytosol)
   Genes: ASN2 [YGR124W] or ASN1 [YPR145W]

327. asparagine synthase (glutamine-hydrolysing) (No1) (r_0211No1)
   pmet_r_0211 + 0.000163399 prot_P49090 -> AMP + diphosphate + H+ + L-asparagine + L-glutamate  (cytosol)
   Genes: ASN2 [YGR124W]

328. Asparaginyl-tRNA synthetase (No1) (r_0212No1)
   ATP + L-asparagine + tRNA(Asn) + 2.75028e-05 prot_P38707 -> AMP + Asn-tRNA(Asn) + diphosphate  (cytosol)
   Genes: DED81 [YHR019C]

329. L-asparaginase (No1) (r_0679No1)
   H2O + L-asparagine + 8.70777e-05 prot_P38986 -> ammonium + L-aspartate  (cytosol)
   Genes: ASP1 [YDR321W]

330. aspartate carbamoyltransferase (No1) (r_0214No1)
   carbamoyl phosphate + L-aspartate + 6.66134e-07 prot_P07259 -> H+ + N-carbamoyl-L-aspartate + phosphate  (cytosol)
   Genes: URA2 [YJL130C]

331. dihydroorotase (reversible) (No1) (r_0349_REVNo1)
   H+ + N-carbamoyl-L-aspartate + 1.46199e-06 prot_P20051 -> (S)-dihydroorotate + H2O  (cytosol)
   Genes: URA4 [YLR420W]

332. dihydroorotase (No1) (r_0349No1)
   (S)-dihydroorotate + H2O + 1.46199e-06 prot_P20051 -> H+ + N-carbamoyl-L-aspartate  (cytosol)
   Genes: URA4 [YLR420W]

333. aspartate kinase (No1) (r_0215No1)
   ATP + L-aspartate + 1.22369e-06 prot_P10869 -> 4-phospho-L-aspartate + ADP  (cytosol)
   Genes: HOM3 [YER052C]

334. aspartate-semialdehyde dehydrogenase (No1) (r_0219No1)
   4-phospho-L-aspartate + H+ + NADPH + 1.46353e-06 prot_P13663 -> L-aspartate 4-semialdehyde + NADP(+) + phosphate  (cytosol)
   Genes: HOM2 [YDR158W]

335. homoserine dehydrogenase (NADH) (No1) (r_0546No1)
   H+ + L-aspartate 4-semialdehyde + NADH + 1.23019e-05 prot_P31116 -> L-homoserine + NAD  (cytosol)
   Genes: HOM6 [YJR139C]

336. homoserine kinase (No1) (r_0548No1)
   ATP + L-homoserine + 6.80828e-06 prot_P17423 -> ADP + H+ + O-phospho-L-homoserine  (cytosol)
   Genes: THR1 [YHR025W]

337. threonine synthase (No1) (r_1041No1)
   H2O + O-phospho-L-homoserine + 6.80828e-08 prot_P16120 -> L-threonine + phosphate  (cytosol)
   Genes: THR4 [YCR053W]

338. L-threonine deaminase (No1) (r_0692No1)
   L-threonine + 2.6455e-05 prot_P25379 -> 2-oxobutanoate + ammonium  (cytosol)
   Genes: CHA1 [YCL064C]

339. threonine aldolase (No1) (r_1040No1)
   L-threonine + 6.45995e-06 prot_P37303 -> acetaldehyde + L-glycine  (cytosol)
   Genes: GLY1 [YEL046C]

340. Thiamine thiazole synthase (Thiazole biosynthetic enzyme) (No1) (r_4252No1)
   L-glycine + NAD + Sulfur donor + 9.57854e-05 prot_P32318 -> 3 H2O + nicotinamide + ADP-5-ethyl-4-methylthiazole-2-carboxylate  (cytosol)
   Genes: THI4 [YGR144W]

341. nicotinamidase (No1) (r_0781No1)
   H2O + nicotinamide + 7.30994e-05 prot_P53184 -> ammonium + nicotinate  (cytosol)
   Genes: PNC1 [YGL037C]

342. NAPRtase (No1) (r_0774No1)
   H+ + nicotinate + PRPP + 0.00111111 prot_P39683 -> diphosphate + nicotinic acid D-ribonucleotide  (cytosol)
   Genes: NPT1 [YOR209C]

343. nicotinate-nucleotide adenylyltransferase (arm) (arm_r_0785)
   ATP + H+ + nicotinic acid D-ribonucleotide -> pmet_r_0785  (cytosol)
   Genes: NMA2 [YGR010W] or NMA1 [YLR328W]

344. nicotinate-nucleotide adenylyltransferase (No1) (r_0785No1)
   0.00011526 prot_P53204 + pmet_r_0785 -> deamido-NAD(+) + diphosphate  (cytosol)
   Genes: NMA2 [YGR010W]

345. NAD synthase (No1) (r_0768No1)
   ATP + deamido-NAD(+) + H2O + L-glutamine + 4.34028e-05 prot_P38795 -> AMP + diphosphate + H+ + L-glutamate + NAD  (cytosol)
   Genes: QNS1 [YHR074W]

346. glutamate dehydrogenase (NAD) (No1) (r_0470No1)
   H2O + L-glutamate + NAD + 1.15741e-05 prot_P33327 -> 2-oxoglutarate + ammonium + H+ + NADH  (cytosol)
   Genes: GDH2 [YDL215C]

347. leucine transaminase (No1) (r_0699No1)
   2-oxoglutarate + L-leucine + 3.09329e-07 prot_P47176 -> 4-methyl-2-oxopentanoate + L-glutamate  (cytosol)
   Genes: BAT2 [YJR148W]

348. 4-methyl-2-oxopentanoate decarboxylase (No1) (r_0072No1)
   4-methyl-2-oxopentanoate + H+ + 3.26797e-05 prot_Q07471 -> 3-methylbutanal + CO2  (cytosol)
   Genes: THI3 [YDL080C]

349. aldehyde dehydrogenase (isoamyl alcohol, NAD) (arm) (arm_r_0179)
   3-methylbutanal + H+ + NADH -> pmet_r_0179  (cytosol)
   Genes: ADH5 [YBR145W] or SFA1 [YDL168W] or ADH1 [YOL086C]

350. aldehyde dehydrogenase (isoamyl alcohol, NAD) (No1) (r_0179No1)
   3.12813e-05 prot_P38113 + pmet_r_0179 -> isoamylol + NAD  (cytosol)
   Genes: ADH5 [YBR145W]

351. alcohol acetyltransferase (isoamyl alcohol) (arm) (arm_r_0160)
   acetyl-CoA + isoamylol -> pmet_r_0160  (cytosol)
   Genes: ATF2 [YGR177C] or ATF1 [YOR377W]

352. alcohol acetyltransferase (isoamyl alcohol) (No1) (r_0160No1)
   7.14082e-08 prot_P53296 + pmet_r_0160 -> 0.5 CoA + 0.5 isoamyl acetate  (cytosol)
   Genes: ATF2 [YGR177C]

353. isoamyl acetate-hydrolyzing esterase (No1) (r_0656No1)
   H2O + isoamyl acetate + 2.83736e-07 prot_P41734 -> acetate + H+ + isoamylol  (cytosol)
   Genes: IAH1 [YOR126C]

354. alcohol acetyltransferase (isoamyl alcohol) (No2) (r_0160No2)
   7.14082e-08 prot_P40353 + pmet_r_0160 -> CoA + isoamyl acetate  (cytosol)
   Genes: ATF1 [YOR377W]

355. aldehyde dehydrogenase (isoamyl alcohol, NAD) (No2) (r_0179No2)
   8.05153e-06 prot_P32771 + pmet_r_0179 -> isoamylol + NAD  (cytosol)
   Genes: SFA1 [YDL168W]

356. aldehyde dehydrogenase (isoamyl alcohol, NAD) (No3) (r_0179No3)
   3.08642e-07 prot_P00330 + pmet_r_0179 -> isoamylol + NAD  (cytosol)
   Genes: ADH1 [YOL086C]

357. aldehyde dehydrogenase (isoamyl alcohol, NADP) (arm) (arm_r_0181)
   3-methylbutanal + H+ + NADPH -> pmet_r_0181  (cytosol)
   Genes: ADH7 [YCR105W] or ADH6 [YMR318C]

358. aldehyde dehydrogenase (isoamyl alcohol, NADP) (No1) (r_0181No1)
   2.89926e-08 prot_P25377 + pmet_r_0181 -> isoamylol + NADP(+)  (cytosol)
   Genes: ADH7 [YCR105W]

359. succinate-semialdehyde dehydrogenase (NADP) (No1) (r_1023No1)
   H2O + NADP(+) + succinic semialdehyde + 1.22911e-05 prot_P38067 -> 2 H+ + NADPH + succinate  (cytosol)
   Genes: UGA2 [YBR006W]

360. O-succinylhomoserine lyase (L-cysteine) (reversible) (arm) (arm_r_0815_REV)
   H+ + L-cystathionine + succinate -> pmet_r_0815_REV  (cytosol)
   Genes: HSU1 [YLL058W] or YML082W or CYS3 [YAL012W]

361. O-succinylhomoserine lyase (L-cysteine) (reversible) (No1) (r_0815_REVNo1)
   2.29568e-06 prot_Q12198 + pmet_r_0815_REV -> L-cysteine + O-succinyl-L-homoserine  (cytosol)
   Genes: HSU1 [YLL058W]

362. cystathionine gamma-synthase (No1) (r_0311No1)
   L-cysteine + O-acetyl-L-homoserine + 2.29568e-06 prot_P47164 -> acetate + H+ + L-cystathionine  (cytosol)
   Genes: STR2 [YJR130C]

363. cysteinyl-tRNA synthetase (No1) (r_0313No1)
   ATP + L-cysteine + tRNA(Cys) + 2.69687e-05 prot_P53852 -> AMP + Cys-tRNA(Cys) + diphosphate  (cytosol)
   Genes: CRS1 [YNL247W]

364. phosphopantothenate-cysteine ligase (No1) (r_0905No1)
   (R)-4'-phosphopantothenic acid + CTP + L-cysteine + 0.000524109 prot_P40506 -> CMP + diphosphate + H+ + N-[(R)-4-phosphonopantothenoyl]-L-cysteine  (cytosol)
   Genes: CAB2 [YIL083C]

365. phosphopantothenoylcysteine decarboxylase (arm) (arm_r_0906)
   H+ + N-[(R)-4-phosphonopantothenoyl]-L-cysteine -> pmet_r_0906  (cytosol)
   Genes: (CAB3 [YKL088W] and SIS2 [YKR072C] and VHS3 [YOR054C]) or (CAB3 [YKL088W] and SIS2 [YKR072C]) or (CAB3 [YKL088W] and VHS3 [YOR054C]) or CAB3 [YKL088W]

366. phosphopantothenoylcysteine decarboxylase (No1) (r_0906No1)
   pmet_r_0906 + 9.57854e-05 prot_P36076 + 9.57854e-05 prot_P36024 + 9.57854e-05 prot_Q08438 -> CO2 + pantetheine 4'-phosphate  (cytosol)
   Genes: CAB3 [YKL088W] and SIS2 [YKR072C] and VHS3 [YOR054C]

367. pantetheine-phosphate adenylyltransferase (No1) (r_0841No1)
   ATP + H+ + pantetheine 4'-phosphate + 5.72384e-05 prot_P53332 -> 3'-dephospho-CoA + diphosphate  (cytosol)
   Genes: CAB4 [YGR277C]

368. dephospho-CoA kinase (r_1736)
   3'-dephospho-CoA + ATP -> ADP + CoA + H+  (cytosol)

369. phosphopantothenoylcysteine decarboxylase (No2) (r_0906No2)
   pmet_r_0906 + 9.57854e-05 prot_P36076 + 9.57854e-05 prot_P36024 -> CO2 + pantetheine 4'-phosphate  (cytosol)
   Genes: CAB3 [YKL088W] and SIS2 [YKR072C]

370. phosphopantothenoylcysteine decarboxylase (No3) (r_0906No3)
   pmet_r_0906 + 9.57854e-05 prot_P36076 + 9.57854e-05 prot_Q08438 -> CO2 + pantetheine 4'-phosphate  (cytosol)
   Genes: CAB3 [YKL088W] and VHS3 [YOR054C]

371. phosphopantothenoylcysteine decarboxylase (No4) (r_0906No4)
   pmet_r_0906 + 9.57854e-05 prot_P36076 -> CO2 + pantetheine 4'-phosphate  (cytosol)
   Genes: CAB3 [YKL088W]

372. L-cysteinylglycine dipeptidase (reversible) (No1) (r_4214_REVNo1)
   L-cysteine + L-glycine + 8.34168e-09 prot_P43616 -> H2O + L-cysteinylglycine  (cytosol)
   Genes: DUG1 [YFR044C]

373. L-cysteinylglycine dipeptidase (No1) (r_4214No1)
   H2O + L-cysteinylglycine + 8.34168e-09 prot_P43616 -> L-cysteine + L-glycine  (cytosol)
   Genes: DUG1 [YFR044C]

374. glycine hydroxymethyltransferase (reversible) (No1) (r_0502_REVNo1)
   5,10-methylenetetrahydrofolate + H2O + L-glycine + 1.75809e-05 prot_P37291 -> L-serine + THF  (cytosol)
   Genes: SHM2 [YLR058C]

375. L-serine deaminase (No1) (r_0689No1)
   L-serine + 6.94444e-05 prot_P25379 -> ammonium + pyruvate  (cytosol)
   Genes: CHA1 [YCL064C]

376. pyruvate:pyruvate acetaldehydetransferase (decarboxylating); (S)-2-acetolactate pyruvate-lyase (carboxylating) (r_4579)
   H+ + 2 pyruvate -> CO2 + (2S)-2-acetolactate  (cytosol)

377. pyruvate carboxylase (arm) (arm_r_0958)
   ATP + bicarbonate + pyruvate -> pmet_r_0958  (cytosol)
   Genes: PYC2 [YBR218C] or PYC1 [YGL062W]

378. pyruvate carboxylase (No1) (r_0958No1)
   pmet_r_0958 + 4.62963e-06 prot_P32327 -> ADP + H+ + oxaloacetate + phosphate  (cytosol)
   Genes: PYC2 [YBR218C]

379. phosphoenolpyruvate carboxykinase (No1) (r_0884No1)
   ATP + oxaloacetate + 4.48029e-06 prot_P10963 -> ADP + CO2 + phosphoenolpyruvate  (cytosol)
   Genes: PCK1 [YKR097W]

380. 3-deoxy-D-arabino-heptulosonate 7-phosphate synthetase (arm) (arm_r_0042)
   D-erythrose 4-phosphate + H2O + phosphoenolpyruvate -> pmet_r_0042  (cytosol)
   Genes: ARO4 [YBR249C] or ARO3 [YDR035W]

381. 3-deoxy-D-arabino-heptulosonate 7-phosphate synthetase (No1) (r_0042No1)
   2.27687e-06 prot_P32449 + pmet_r_0042 -> 7-phospho-2-dehydro-3-deoxy-D-arabino-heptonic acid + phosphate  (cytosol)
   Genes: ARO4 [YBR249C]

382. 3-dehydroquinate synthase (No1) (r_0040No1)
   7-phospho-2-dehydro-3-deoxy-D-arabino-heptonic acid + 8.96057e-07 prot_P08566 -> 3-dehydroquinate + phosphate  (cytosol)
   Genes: ARO1 [YDR127W]

383. 3-dehydroquinate dehydratase (No1) (r_0039No1)
   3-dehydroquinate + 8.96057e-07 prot_P08566 -> 3-dehydroshikimate + H2O  (cytosol)
   Genes: ARO1 [YDR127W]

384. shikimate dehydrogenase (No1) (r_0996No1)
   3-dehydroshikimate + H+ + NADPH + 2.89805e-06 prot_P08566 -> NADP(+) + shikimate  (cytosol)
   Genes: ARO1 [YDR127W]

385. Benzil reductase ((S)-benzoin forming) IRC24 (EC 1.1.1.320) (Increased recombination centers protein 24) (No1) (r_4198No1)
   NADP(+) + (S)-benzoin + 0.00010101 prot_P40580 -> H+ + NADPH + benzil  (cytosol)
   Genes: IRC24 [YIR036C]

386. Benzil reductase ((S)-benzoin forming) IRC24 (EC 1.1.1.320) (Increased recombination centers protein 24) (reversible) (No1) (r_4198_REVNo1)
   H+ + NADPH + benzil + 0.000259605 prot_P40580 -> NADP(+) + (S)-benzoin  (cytosol)
   Genes: IRC24 [YIR036C]

387. Pyridoxine:NADP+ 4-oxidoreductase (No1) (r_4330No1)
   NADP(+) + pyridoxine + 2.33035e-08 prot_Q06494 -> H+ + NADPH + pyridoxal  (cytosol)
   Genes: YPR127W

388. pyridoxal oxidase (No1) (r_0953No1)
   ammonium + 2 H2O + 0.5 oxygen + pyridoxal + 0.000396825 prot_P38075 -> 2 hydrogen peroxide + pyridoxamine  (cytosol)
   Genes: PDX3 [YBR035C]

389. pyridoxamine kinase (r_2026)
   ATP + pyridoxamine -> ADP + H+ + pyridoxamine 5'-phosphate  (cytosol)

390. pyridoxamine phosphatase (r_2027)
   H2O + pyridoxamine 5'-phosphate -> phosphate + pyridoxamine  (cytosol)

391. pyridoxamine 5'-phosphate oxidase (No1) (r_0954No1)
   H2O + oxygen + pyridoxamine 5'-phosphate + 0.00269687 prot_P38075 -> ammonium + hydrogen peroxide + pyridoxal 5'-phosphate  (cytosol)
   Genes: PDX3 [YBR035C]

392. pyridoxine 5'-phosphate oxidase (reversible) (No1) (r_0955_REVNo1)
   hydrogen peroxide + pyridoxal 5'-phosphate + 8.41751e-06 prot_P38075 -> oxygen + pyridoxine 5'-phosphate  (cytosol)
   Genes: PDX3 [YBR035C]

393. pyridoxine 5'-phosphate oxidase (No1) (r_0955No1)
   oxygen + pyridoxine 5'-phosphate + 0.000396825 prot_P38075 -> hydrogen peroxide + pyridoxal 5'-phosphate  (cytosol)
   Genes: PDX3 [YBR035C]

394. D-ribose 5-phosphate,D-glyceraldehyde 3-phosphate pyridoxal 5-phosphate-lyase (glutamine-hydrolyzing) (reversible) (arm) (arm_r_4211_REV)
   H+ + 3 H2O + L-glutamate + phosphate + pyridoxal 5'-phosphate -> pmet_r_4211_REV  (cytosol)
   Genes: SNO3 [YFL060C] or SNO2 [YNL334C]

395. D-ribose 5-phosphate,D-glyceraldehyde 3-phosphate pyridoxal 5-phosphate-lyase (glutamine-hydrolyzing) (reversible) (No1) (r_4211_REVNo1)
   4.44516e-08 prot_P43544 + pmet_r_4211_REV -> glyceraldehyde 3-phosphate + L-glutamine + aldehydo-D-ribose 5-phosphate  (cytosol)
   Genes: SNO3 [YFL060C]

396. transaldolase (arm) (arm_r_1048)
   glyceraldehyde 3-phosphate + sedoheptulose 7-phosphate -> pmet_r_1048  (cytosol)
   Genes: NQM1 [YGR043C] or TAL1 [YLR354C]

397. transaldolase (No1) (r_1048No1)
   pmet_r_1048 + 2.13675e-05 prot_P53228 -> D-erythrose 4-phosphate + D-fructose 6-phosphate  (cytosol)
   Genes: NQM1 [YGR043C]

398. transketolase 2 (arm) (arm_r_1050)
   D-erythrose 4-phosphate + D-xylulose 5-phosphate -> pmet_r_1050  (cytosol)
   Genes: TKL2 [YBR117C] or TKL1 [YPR074C]

399. transketolase 2 (No1) (r_1050No1)
   4.02576e-06 prot_P33315 + pmet_r_1050 -> D-fructose 6-phosphate + glyceraldehyde 3-phosphate  (cytosol)
   Genes: TKL2 [YBR117C]

400. D-tagatose 6-phosphate 4-epimerase (reversible) (r_4394_REV)
   D-fructose 6-phosphate -> D-tagatofuranose 6-phosphate  (cytosol)

401. D-tagatose 6-phosphate 4-epimerase (r_4394)
   D-tagatofuranose 6-phosphate -> D-fructose 6-phosphate  (cytosol)

402. 6-phosphofructo-2-kinase (arm) (arm_r_0090)
   ATP + D-fructose 6-phosphate -> pmet_r_0090  (cytosol)
   Genes: PFK26 [YIL107C] or PFK27 [YOL136C]

403. 6-phosphofructo-2-kinase (No1) (r_0090No1)
   pmet_r_0090 + 0.00198413 prot_P40433 -> ADP + beta-D-fructose 2,6-bisphosphate + H+  (cytosol)
   Genes: PFK26 [YIL107C]

404. fructose-2,6-bisphosphate 2-phosphatase (arm) (arm_r_0448)
   beta-D-fructose 2,6-bisphosphate + H2O -> pmet_r_0448  (cytosol)
   Genes: YLR345W or FBP26 [YJL155C]

405. fructose-2,6-bisphosphate 2-phosphatase (No1) (r_0448No1)
   pmet_r_0448 + 2.13675e-05 prot_Q06137 -> D-fructose 6-phosphate + phosphate  (cytosol)
   Genes: YLR345W